One subsystem of The Consensus Genome-Scale Metabolic Model of Yeast (SysBioChalmers/workshops), a genome-scale metabolic model of Saccharomyces cerevisiae S288C: 200 reactions and 22 genes (part 1 of 2).

1. myo-inositol-1-phosphate synthase, EC 5.5.1.4
   D-glucose 6-phosphate → 1D-myo-inositol 1-phosphate  (cytoplasm)
   Genes: INO1 [YJL153C]
   MetaNetX MNXR101571

2. myo-inositol 1-phosphatase, EC 3.1.3.25
   1D-myo-inositol 1-phosphate + H2O → myo-inositol + phosphate  (cytoplasm)
   Genes: INM2 [YDR287W] or INM1 [YHR046C]
   KEGG R01185; MetaNetX MNXR101570

3. triose-phosphate isomerase, EC 5.3.1.1
   dihydroxyacetone phosphate ⇌ glyceraldehyde 3-phosphate  (cytoplasm)
   Genes: TPI1 [YDR050C]
   MetaNetX MNXR104918

4. PI synthase (1-16:0, 2-16:1), ER membrane, EC 2.7.8.11
   CDP-diacylglycerol (1-16:0, 2-16:1) + myo-inositol → H+ + CMP + 1-phosphatidyl-1D-myo-inositol (1-16:0, 2-16:1)  (endoplasmic reticulum membrane)
   Genes: PIS1 [YPR113W]

5. PI synthase (1-16:1, 2-16:1), ER membrane, EC 2.7.8.11
   CDP-diacylglycerol (1-16:1, 2-16:1) + myo-inositol → H+ + CMP + 1-phosphatidyl-1D-myo-inositol (1-16:1, 2-16:1)  (endoplasmic reticulum membrane)
   Genes: PIS1 [YPR113W]

6. PI synthase (1-18:0, 2-16:1), ER membrane, EC 2.7.8.11
   CDP-diacylglycerol (1-18:0, 2-16:1) + myo-inositol → H+ + CMP + 1-phosphatidyl-1D-myo-inositol (1-18:0, 2-16:1)  (endoplasmic reticulum membrane)
   Genes: PIS1 [YPR113W]

7. PI synthase (1-18:1, 2-16:1), ER membrane, EC 2.7.8.11
   CDP-diacylglycerol (1-18:1, 2-16:1) + myo-inositol → H+ + CMP + 1-phosphatidyl-1D-myo-inositol (1-18:1, 2-16:1)  (endoplasmic reticulum membrane)
   Genes: PIS1 [YPR113W]

8. PI synthase (1-16:0, 2-18:1), ER membrane, EC 2.7.8.11
   CDP-diacylglycerol (1-16:0, 2-18:1) + myo-inositol → H+ + CMP + 1-phosphatidyl-1D-myo-inositol (1-16:0, 2-18:1)  (endoplasmic reticulum membrane)
   Genes: PIS1 [YPR113W]

9. PI synthase (1-16:1, 2-18:1), ER membrane, EC 2.7.8.11
   CDP-diacylglycerol (1-16:1, 2-18:1) + myo-inositol → H+ + CMP + 1-phosphatidyl-1D-myo-inositol (1-16:1, 2-18:1)  (endoplasmic reticulum membrane)
   Genes: PIS1 [YPR113W]

10. PI synthase (1-18:0, 2-18:1), ER membrane, EC 2.7.8.11
   CDP-diacylglycerol (1-18:0, 2-18:1) + myo-inositol → H+ + CMP + 1-phosphatidyl-1D-myo-inositol (1-18:0, 2-18:1)  (endoplasmic reticulum membrane)
   Genes: PIS1 [YPR113W]

11. PI synthase (1-18:1, 2-18:1), ER membrane, EC 2.7.8.11
   CDP-diacylglycerol (1-18:1, 2-18:1) + myo-inositol → H+ + CMP + 1-phosphatidyl-1D-myo-inositol (1-18:1, 2-18:1)  (endoplasmic reticulum membrane)
   Genes: PIS1 [YPR113W]

12. phosphatidylinositol 4-kinase (1-16:0, 2-16:1), vacuolar membrane, EC 2.7.1.67
   1-phosphatidyl-1D-myo-inositol (1-16:0, 2-16:1) + ATP → H+ + ADP + 1-phosphatidyl-1D-myo-inositol 4-phosphate (1-16:0, 2-16:1)  (vacuolar membrane)
   Genes: LSB6 [YJL100W]

13. phosphatidylinositol 4-kinase (1-16:1, 2-16:1), vacuolar membrane, EC 2.7.1.67
   ATP + 1-phosphatidyl-1D-myo-inositol (1-16:1, 2-16:1) → H+ + ADP + 1-phosphatidyl-1D-myo-inositol 4-phosphate (1-16:1, 2-16:1)  (vacuolar membrane)
   Genes: LSB6 [YJL100W]

14. phosphatidylinositol 4-kinase (1-18:0, 2-16:1), vacuolar membrane, EC 2.7.1.67
   ATP + 1-phosphatidyl-1D-myo-inositol (1-18:0, 2-16:1) → H+ + ADP + 1-phosphatidyl-1D-myo-inositol 4-phosphate (1-18:0, 2-16:1)  (vacuolar membrane)
   Genes: LSB6 [YJL100W]

15. phosphatidylinositol 4-kinase (1-18:1, 2-16:1), vacuolar membrane, EC 2.7.1.67
   ATP + 1-phosphatidyl-1D-myo-inositol (1-18:1, 2-16:1) → H+ + ADP + 1-phosphatidyl-1D-myo-inositol 4-phosphate (1-18:1, 2-16:1)  (vacuolar membrane)
   Genes: LSB6 [YJL100W]

16. phosphatidylinositol 4-kinase (1-16:0, 2-18:1), vacuolar membrane, EC 2.7.1.67
   ATP + 1-phosphatidyl-1D-myo-inositol (1-16:0, 2-18:1) → H+ + ADP + 1-phosphatidyl-1D-myo-inositol 4-phosphate (1-16:0, 2-18:1)  (vacuolar membrane)
   Genes: LSB6 [YJL100W]

17. phosphatidylinositol 4-kinase (1-16:1, 2-18:1), vacuolar membrane, EC 2.7.1.67
   ATP + 1-phosphatidyl-1D-myo-inositol (1-16:1, 2-18:1) → H+ + ADP + 1-phosphatidyl-1D-myo-inositol 4-phosphate (1-16:1, 2-18:1)  (vacuolar membrane)
   Genes: LSB6 [YJL100W]

18. phosphatidylinositol 4-kinase (1-18:0, 2-18:1), vacuolar membrane, EC 2.7.1.67
   ATP + 1-phosphatidyl-1D-myo-inositol (1-18:0, 2-18:1) → H+ + ADP + 1-phosphatidyl-1D-myo-inositol 4-phosphate (1-18:0, 2-18:1)  (vacuolar membrane)
   Genes: LSB6 [YJL100W]

19. phosphatidylinositol 4-kinase (1-18:1, 2-18:1), vacuolar membrane, EC 2.7.1.67
   ATP + 1-phosphatidyl-1D-myo-inositol (1-18:1, 2-18:1) → H+ + ADP + 1-phosphatidyl-1D-myo-inositol 4-phosphate (1-18:1, 2-18:1)  (vacuolar membrane)
   Genes: LSB6 [YJL100W]

20. phosphatidylinositol 4-kinase (1-16:0, 2-16:1), nucleus, EC 2.7.1.67
   ATP + 1-phosphatidyl-1D-myo-inositol (1-16:0, 2-16:1) → ADP + H+ + 1-phosphatidyl-1D-myo-inositol 4-phosphate (1-16:0, 2-16:1)  (nucleus)
   Genes: PIK1 [YNL267W]

21. PI 4-P 5-kinase (1-16:0, 2-16:1), nucleus, EC 2.7.1.68
   ATP + 1-phosphatidyl-1D-myo-inositol 4-phosphate (1-16:0, 2-16:1) → ADP + H+ + 1-phosphatidyl-1D-myo-inositol 4,5-bisphosphate (1-16:0, 2-16:1)  (nucleus)
   Genes: MSS4 [YDR208W]

22. PI 4,5-P2 phospholipase C (1-16:0, 2-16:1), nucleus, EC 3.1.4.11
   H2O + 1-phosphatidyl-1D-myo-inositol 4,5-bisphosphate (1-16:0, 2-16:1) → 1D-myo-inositol 1,4,5-trisphosphate + H+ + diglyceride (1-16:0, 2-16:1)  (nucleus)
   Genes: PLC1 [YPL268W]

23. inositol-1,4,5-triphosphate 6-kinase, nucleus, EC 2.7.1.151
   1D-myo-inositol 1,4,5-trisphosphate + ATP + H+ → 1D-myo-inositol 1,4,5,6-tetrakisphosphate + ADP  (nucleus)
   Genes: ARG82 [YDR173C]
   KEGG R05800; MetaNetX MNXR109847

24. inositol-1,4,5,6- tetrakisphosphate 3-kinase, nucleus, EC 2.7.1.151
   1D-myo-inositol 1,4,5,6-tetrakisphosphate + ATP + H+ → ADP + myo-inositol 1,3,4,5,6-pentakisphosphate  (nucleus)
   Genes: ARG82 [YDR173C]
   KEGG R05801; MetaNetX MNXR109848

25. inositol-1,3,4,5,6-pentakisphosphate 2-kinase, EC 2.7.1.158
   ATP + H+ + myo-inositol 1,3,4,5,6-pentakisphosphate → ADP + myo-inositol hexakisphosphate  (nucleus)
   Genes: IPK1 [YDR315C]
   KEGG R05202; MetaNetX MNXR109392

26. inositol-1,4,5-trisphosphate 3-kinase, nucleus, EC 2.7.1.151
   1D-myo-inositol 1,4,5-trisphosphate + ATP + H+ → 1D-myo-inositol 1,3,4,5-tetrakisphosphate + ADP  (nucleus)
   Genes: ARG82 [YDR173C]
   KEGG R03433; MetaNetX MNXR108166

27. inositol-1,3,4,5-triphosphate 6-kinase, nucleus, EC 2.7.1.151
   1D-myo-inositol 1,3,4,5-tetrakisphosphate + ATP + H+ → ADP + myo-inositol 1,3,4,5,6-pentakisphosphate  (nucleus)
   Genes: ARG82 [YDR173C]
   MetaNetX MNXR114260

28. phosphatidylinositol 4-kinase (1-16:1, 2-16:1), nucleus, EC 2.7.1.67
   ATP + 1-phosphatidyl-1D-myo-inositol (1-16:1, 2-16:1) → ADP + H+ + 1-phosphatidyl-1D-myo-inositol 4-phosphate (1-16:1, 2-16:1)  (nucleus)
   Genes: PIK1 [YNL267W]

29. PI 4-P 5-kinase (1-16:1, 2-16:1), nucleus, EC 2.7.1.68
   ATP + 1-phosphatidyl-1D-myo-inositol 4-phosphate (1-16:1, 2-16:1) → ADP + H+ + 1-phosphatidyl-1D-myo-inositol 4,5-bisphosphate (1-16:1, 2-16:1)  (nucleus)
   Genes: MSS4 [YDR208W]

30. PI 4,5-P2 phospholipase C (1-16:1, 2-16:1), nucleus, EC 3.1.4.11
   H2O + 1-phosphatidyl-1D-myo-inositol 4,5-bisphosphate (1-16:1, 2-16:1) → 1D-myo-inositol 1,4,5-trisphosphate + H+ + diglyceride (1-16:1, 2-16:1)  (nucleus)
   Genes: PLC1 [YPL268W]

31. phosphatidylinositol 4-kinase (1-18:0, 2-16:1), nucleus, EC 2.7.1.67
   ATP + 1-phosphatidyl-1D-myo-inositol (1-18:0, 2-16:1) → ADP + H+ + 1-phosphatidyl-1D-myo-inositol 4-phosphate (1-18:0, 2-16:1)  (nucleus)
   Genes: PIK1 [YNL267W]

32. PI 4-P 5-kinase (1-18:0, 2-16:1), nucleus, EC 2.7.1.68
   ATP + 1-phosphatidyl-1D-myo-inositol 4-phosphate (1-18:0, 2-16:1) → ADP + H+ + 1-phosphatidyl-1D-myo-inositol 4,5-bisphosphate (1-18:0, 2-16:1)  (nucleus)
   Genes: MSS4 [YDR208W]

33. PI 4,5-P2 phospholipase C (1-18:0, 2-16:1), nucleus, EC 3.1.4.11
   H2O + 1-phosphatidyl-1D-myo-inositol 4,5-bisphosphate (1-18:0, 2-16:1) → 1D-myo-inositol 1,4,5-trisphosphate + H+ + diglyceride (1-18:0, 2-16:1)  (nucleus)
   Genes: PLC1 [YPL268W]

34. phosphatidylinositol 4-kinase (1-18:1, 2-16:1), nucleus, EC 2.7.1.67
   ATP + 1-phosphatidyl-1D-myo-inositol (1-18:1, 2-16:1) → ADP + H+ + 1-phosphatidyl-1D-myo-inositol 4-phosphate (1-18:1, 2-16:1)  (nucleus)
   Genes: PIK1 [YNL267W]

35. PI 4-P 5-kinase (1-18:1, 2-16:1), nucleus, EC 2.7.1.68
   ATP + 1-phosphatidyl-1D-myo-inositol 4-phosphate (1-18:1, 2-16:1) → ADP + H+ + 1-phosphatidyl-1D-myo-inositol 4,5-bisphosphate (1-18:1, 2-16:1)  (nucleus)
   Genes: MSS4 [YDR208W]

36. PI 4,5-P2 phospholipase C (1-18:1, 2-16:1), nucleus, EC 3.1.4.11
   H2O + 1-phosphatidyl-1D-myo-inositol 4,5-bisphosphate (1-18:1, 2-16:1) → 1D-myo-inositol 1,4,5-trisphosphate + H+ + diglyceride (1-18:1, 2-16:1)  (nucleus)
   Genes: PLC1 [YPL268W]

37. phosphatidylinositol 4-kinase (1-16:0, 2-18:1), nucleus, EC 2.7.1.67
   ATP + 1-phosphatidyl-1D-myo-inositol (1-16:0, 2-18:1) → ADP + H+ + 1-phosphatidyl-1D-myo-inositol 4-phosphate (1-16:0, 2-18:1)  (nucleus)
   Genes: PIK1 [YNL267W]

38. PI 4-P 5-kinase (1-16:0, 2-18:1), nucleus, EC 2.7.1.68
   ATP + 1-phosphatidyl-1D-myo-inositol 4-phosphate (1-16:0, 2-18:1) → ADP + H+ + 1-phosphatidyl-1D-myo-inositol 4,5-bisphosphate (1-16:0, 2-18:1)  (nucleus)
   Genes: MSS4 [YDR208W]

39. PI 4,5-P2 phospholipase C (1-16:0, 2-18:1), nucleus, EC 3.1.4.11
   H2O + 1-phosphatidyl-1D-myo-inositol 4,5-bisphosphate (1-16:0, 2-18:1) → 1D-myo-inositol 1,4,5-trisphosphate + H+ + diglyceride (1-16:0, 2-18:1)  (nucleus)
   Genes: PLC1 [YPL268W]

40. phosphatidylinositol 4-kinase (1-16:1, 2-18:1), nucleus, EC 2.7.1.67
   ATP + 1-phosphatidyl-1D-myo-inositol (1-16:1, 2-18:1) → ADP + H+ + 1-phosphatidyl-1D-myo-inositol 4-phosphate (1-16:1, 2-18:1)  (nucleus)
   Genes: PIK1 [YNL267W]

41. PI 4-P 5-kinase (1-16:1, 2-18:1), nucleus, EC 2.7.1.68
   ATP + 1-phosphatidyl-1D-myo-inositol 4-phosphate (1-16:1, 2-18:1) → ADP + H+ + 1-phosphatidyl-1D-myo-inositol 4,5-bisphosphate (1-16:1, 2-18:1)  (nucleus)
   Genes: MSS4 [YDR208W]

42. PI 4,5-P2 phospholipase C (1-16:1, 2-18:1), nucleus, EC 3.1.4.11
   H2O + 1-phosphatidyl-1D-myo-inositol 4,5-bisphosphate (1-16:1, 2-18:1) → 1D-myo-inositol 1,4,5-trisphosphate + H+ + diglyceride (1-16:1, 2-18:1)  (nucleus)
   Genes: PLC1 [YPL268W]

43. phosphatidylinositol 4-kinase (1-18:0, 2-18:1), nucleus, EC 2.7.1.67
   ATP + 1-phosphatidyl-1D-myo-inositol (1-18:0, 2-18:1) → ADP + H+ + 1-phosphatidyl-1D-myo-inositol 4-phosphate (1-18:0, 2-18:1)  (nucleus)
   Genes: PIK1 [YNL267W]

44. PI 4-P 5-kinase (1-18:0, 2-18:1), nucleus, EC 2.7.1.68
   ATP + 1-phosphatidyl-1D-myo-inositol 4-phosphate (1-18:0, 2-18:1) → ADP + H+ + 1-phosphatidyl-1D-myo-inositol 4,5-bisphosphate (1-18:0, 2-18:1)  (nucleus)
   Genes: MSS4 [YDR208W]

45. PI 4,5-P2 phospholipase C (1-18:0, 2-18:1), nucleus, EC 3.1.4.11
   H2O + 1-phosphatidyl-1D-myo-inositol 4,5-bisphosphate (1-18:0, 2-18:1) → 1D-myo-inositol 1,4,5-trisphosphate + H+ + diglyceride (1-18:0, 2-18:1)  (nucleus)
   Genes: PLC1 [YPL268W]

46. phosphatidylinositol 4-kinase (1-18:1, 2-18:1), nucleus, EC 2.7.1.67
   ATP + 1-phosphatidyl-1D-myo-inositol (1-18:1, 2-18:1) → ADP + H+ + 1-phosphatidyl-1D-myo-inositol 4-phosphate (1-18:1, 2-18:1)  (nucleus)
   Genes: PIK1 [YNL267W]

47. PI 4-P 5-kinase (1-18:1, 2-18:1), nucleus, EC 2.7.1.68
   ATP + 1-phosphatidyl-1D-myo-inositol 4-phosphate (1-18:1, 2-18:1) → ADP + H+ + 1-phosphatidyl-1D-myo-inositol 4,5-bisphosphate (1-18:1, 2-18:1)  (nucleus)
   Genes: MSS4 [YDR208W]

48. PI 4,5-P2 phospholipase C (1-18:1, 2-18:1), nucleus, EC 3.1.4.11
   H2O + 1-phosphatidyl-1D-myo-inositol 4,5-bisphosphate (1-18:1, 2-18:1) → 1D-myo-inositol 1,4,5-trisphosphate + H+ + diglyceride (1-18:1, 2-18:1)  (nucleus)
   Genes: PLC1 [YPL268W]

49. phosphatidylinositol 3-kinase (1-16:0, 2-16:1), vacuolar membrane, EC 2.7.1.137, 2.7.11.1
   1-phosphatidyl-1D-myo-inositol (1-16:0, 2-16:1) + ATP → H+ + ADP + 1-phosphatidyl-1D-myo-inositol 3-phosphate (1-16:0, 2-16:1)  (vacuolar membrane)
   Genes: VPS15 [YBR097W] and VPS34 [YLR240W]

50. PI 3-P 5-kinase (1-16:0, 2-16:1), vacuolar membrane, EC 2.7.1.150
   ATP + 1-phosphatidyl-1D-myo-inositol 3-phosphate (1-16:0, 2-16:1) → H+ + ADP + 1-phosphatidyl-1D-myo-inositol 3,5-bisphosphate (1-16:0, 2-16:1)  (vacuolar membrane)
   Genes: FAB1 [YFR019W]

51. phosphatidylinositol 3-kinase (1-16:1, 2-16:1), vacuolar membrane, EC 2.7.1.137, 2.7.11.1
   ATP + 1-phosphatidyl-1D-myo-inositol (1-16:1, 2-16:1) → H+ + ADP + 1-phosphatidyl-1D-myo-inositol 3-phosphate (1-16:1, 2-16:1)  (vacuolar membrane)
   Genes: VPS15 [YBR097W] and VPS34 [YLR240W]

52. PI 3-P 5-kinase (1-16:1, 2-16:1), vacuolar membrane, EC 2.7.1.150
   ATP + 1-phosphatidyl-1D-myo-inositol 3-phosphate (1-16:1, 2-16:1) → H+ + ADP + 1-phosphatidyl-1D-myo-inositol 3,5-bisphosphate (1-16:1, 2-16:1)  (vacuolar membrane)
   Genes: FAB1 [YFR019W]

53. phosphatidylinositol 3-kinase (1-18:0, 2-16:1), vacuolar membrane, EC 2.7.1.137, 2.7.11.1
   ATP + 1-phosphatidyl-1D-myo-inositol (1-18:0, 2-16:1) → H+ + ADP + 1-phosphatidyl-1D-myo-inositol 3-phosphate (1-18:0, 2-16:1)  (vacuolar membrane)
   Genes: VPS15 [YBR097W] and VPS34 [YLR240W]

54. PI 3-P 5-kinase (1-18:0, 2-16:1), vacuolar membrane, EC 2.7.1.150
   ATP + 1-phosphatidyl-1D-myo-inositol 3-phosphate (1-18:0, 2-16:1) → H+ + ADP + 1-phosphatidyl-1D-myo-inositol 3,5-bisphosphate (1-18:0, 2-16:1)  (vacuolar membrane)
   Genes: FAB1 [YFR019W]

55. phosphatidylinositol 3-kinase (1-18:1, 2-16:1), vacuolar membrane, EC 2.7.1.137, 2.7.11.1
   ATP + 1-phosphatidyl-1D-myo-inositol (1-18:1, 2-16:1) → H+ + ADP + 1-phosphatidyl-1D-myo-inositol 3-phosphate (1-18:1, 2-16:1)  (vacuolar membrane)
   Genes: VPS15 [YBR097W] and VPS34 [YLR240W]

56. PI 3-P 5-kinase (1-18:1, 2-16:1), vacuolar membrane, EC 2.7.1.150
   ATP + 1-phosphatidyl-1D-myo-inositol 3-phosphate (1-18:1, 2-16:1) → H+ + ADP + 1-phosphatidyl-1D-myo-inositol 3,5-bisphosphate (1-18:1, 2-16:1)  (vacuolar membrane)
   Genes: FAB1 [YFR019W]

57. phosphatidylinositol 3-kinase (1-16:0, 2-18:1), vacuolar membrane, EC 2.7.1.137, 2.7.11.1
   ATP + 1-phosphatidyl-1D-myo-inositol (1-16:0, 2-18:1) → H+ + ADP + 1-phosphatidyl-1D-myo-inositol 3-phosphate (1-16:0, 2-18:1)  (vacuolar membrane)
   Genes: VPS15 [YBR097W] and VPS34 [YLR240W]

58. PI 3-P 5-kinase (1-16:0, 2-18:1), vacuolar membrane, EC 2.7.1.150
   ATP + 1-phosphatidyl-1D-myo-inositol 3-phosphate (1-16:0, 2-18:1) → H+ + ADP + 1-phosphatidyl-1D-myo-inositol 3,5-bisphosphate (1-16:0, 2-18:1)  (vacuolar membrane)
   Genes: FAB1 [YFR019W]

59. phosphatidylinositol 3-kinase (1-16:1, 2-18:1), vacuolar membrane, EC 2.7.1.137, 2.7.11.1
   ATP + 1-phosphatidyl-1D-myo-inositol (1-16:1, 2-18:1) → H+ + ADP + 1-phosphatidyl-1D-myo-inositol 3-phosphate (1-16:1, 2-18:1)  (vacuolar membrane)
   Genes: VPS15 [YBR097W] and VPS34 [YLR240W]

60. PI 3-P 5-kinase (1-16:1, 2-18:1), vacuolar membrane, EC 2.7.1.150
   ATP + 1-phosphatidyl-1D-myo-inositol 3-phosphate (1-16:1, 2-18:1) → H+ + ADP + 1-phosphatidyl-1D-myo-inositol 3,5-bisphosphate (1-16:1, 2-18:1)  (vacuolar membrane)
   Genes: FAB1 [YFR019W]

61. phosphatidylinositol 3-kinase (1-18:0, 2-18:1), vacuolar membrane, EC 2.7.1.137, 2.7.11.1
   ATP + 1-phosphatidyl-1D-myo-inositol (1-18:0, 2-18:1) → H+ + ADP + 1-phosphatidyl-1D-myo-inositol 3-phosphate (1-18:0, 2-18:1)  (vacuolar membrane)
   Genes: VPS15 [YBR097W] and VPS34 [YLR240W]

62. PI 3-P 5-kinase (1-18:0, 2-18:1), vacuolar membrane, EC 2.7.1.150
   ATP + 1-phosphatidyl-1D-myo-inositol 3-phosphate (1-18:0, 2-18:1) → H+ + ADP + 1-phosphatidyl-1D-myo-inositol 3,5-bisphosphate (1-18:0, 2-18:1)  (vacuolar membrane)
   Genes: FAB1 [YFR019W]

63. phosphatidylinositol 3-kinase (1-18:1, 2-18:1), vacuolar membrane, EC 2.7.1.137, 2.7.11.1
   ATP + 1-phosphatidyl-1D-myo-inositol (1-18:1, 2-18:1) → H+ + ADP + 1-phosphatidyl-1D-myo-inositol 3-phosphate (1-18:1, 2-18:1)  (vacuolar membrane)
   Genes: VPS15 [YBR097W] and VPS34 [YLR240W]

64. PI 3-P 5-kinase (1-18:1, 2-18:1), vacuolar membrane, EC 2.7.1.150
   ATP + 1-phosphatidyl-1D-myo-inositol 3-phosphate (1-18:1, 2-18:1) → H+ + ADP + 1-phosphatidyl-1D-myo-inositol 3,5-bisphosphate (1-18:1, 2-18:1)  (vacuolar membrane)
   Genes: FAB1 [YFR019W]

65. PI 4,5-P2 phospholipase C (1-16:0, 2-16:1), cytoplasm, EC 3.1.4.11
   H2O + 1-phosphatidyl-1D-myo-inositol 4,5-bisphosphate (1-16:0, 2-16:1) → H+ + diglyceride (1-16:0, 2-16:1) + 1D-myo-inositol 1,4,5-trisphosphate  (cytoplasm)
   Genes: PLC1 [YPL268W]

66. PI 4,5-P2 phospholipase C (1-16:1, 2-16:1), cytoplasm, EC 3.1.4.11
   H2O + 1-phosphatidyl-1D-myo-inositol 4,5-bisphosphate (1-16:1, 2-16:1) → H+ + 1D-myo-inositol 1,4,5-trisphosphate + diglyceride (1-16:1, 2-16:1)  (cytoplasm)
   Genes: PLC1 [YPL268W]

67. PI 4,5-P2 phospholipase C (1-18:0, 2-16:1), cytoplasm, EC 3.1.4.11
   H2O + 1-phosphatidyl-1D-myo-inositol 4,5-bisphosphate (1-18:0, 2-16:1) → H+ + 1D-myo-inositol 1,4,5-trisphosphate + diglyceride (1-18:0, 2-16:1)  (cytoplasm)
   Genes: PLC1 [YPL268W]

68. PI 4,5-P2 phospholipase C (1-18:1, 2-16:1), cytoplasm, EC 3.1.4.11
   H2O + 1-phosphatidyl-1D-myo-inositol 4,5-bisphosphate (1-18:1, 2-16:1) → H+ + 1D-myo-inositol 1,4,5-trisphosphate + diglyceride (1-18:1, 2-16:1)  (cytoplasm)
   Genes: PLC1 [YPL268W]

69. PI 4,5-P2 phospholipase C (1-16:0, 2-18:1), cytoplasm, EC 3.1.4.11
   H2O + 1-phosphatidyl-1D-myo-inositol 4,5-bisphosphate (1-16:0, 2-18:1) → H+ + 1D-myo-inositol 1,4,5-trisphosphate + diglyceride (1-16:0, 2-18:1)  (cytoplasm)
   Genes: PLC1 [YPL268W]

70. PI 4,5-P2 phospholipase C (1-16:1, 2-18:1), cytoplasm, EC 3.1.4.11
   H2O + 1-phosphatidyl-1D-myo-inositol 4,5-bisphosphate (1-16:1, 2-18:1) → H+ + 1D-myo-inositol 1,4,5-trisphosphate + diglyceride (1-16:1, 2-18:1)  (cytoplasm)
   Genes: PLC1 [YPL268W]

71. PI 4,5-P2 phospholipase C (1-18:0, 2-18:1), cytoplasm, EC 3.1.4.11
   H2O + 1-phosphatidyl-1D-myo-inositol 4,5-bisphosphate (1-18:0, 2-18:1) → H+ + 1D-myo-inositol 1,4,5-trisphosphate + diglyceride (1-18:0, 2-18:1)  (cytoplasm)
   Genes: PLC1 [YPL268W]

72. PI 4,5-P2 phospholipase C (1-18:1, 2-18:1), cytoplasm, EC 3.1.4.11
   H2O + 1-phosphatidyl-1D-myo-inositol 4,5-bisphosphate (1-18:1, 2-18:1) → H+ + 1D-myo-inositol 1,4,5-trisphosphate + diglyceride (1-18:1, 2-18:1)  (cytoplasm)
   Genes: PLC1 [YPL268W]

73. PI 3-P phosphatase (1-16:0, 2-16:1), ER membrane, EC 3.1.3.-
   H2O + 1-phosphatidyl-1D-myo-inositol 3-phosphate (1-16:0, 2-16:1) → phosphate + 1-phosphatidyl-1D-myo-inositol (1-16:0, 2-16:1)  (endoplasmic reticulum membrane)
   Genes: SAC1 [YKL212W]

74. PI 3-P phosphatase (1-16:1, 2-16:1), ER membrane, EC 3.1.3.-
   H2O + 1-phosphatidyl-1D-myo-inositol 3-phosphate (1-16:1, 2-16:1) → phosphate + 1-phosphatidyl-1D-myo-inositol (1-16:1, 2-16:1)  (endoplasmic reticulum membrane)
   Genes: SAC1 [YKL212W]

75. PI 3-P phosphatase (1-18:0, 2-16:1), ER membrane, EC 3.1.3.-
   H2O + 1-phosphatidyl-1D-myo-inositol 3-phosphate (1-18:0, 2-16:1) → phosphate + 1-phosphatidyl-1D-myo-inositol (1-18:0, 2-16:1)  (endoplasmic reticulum membrane)
   Genes: SAC1 [YKL212W]

76. PI 3-P phosphatase (1-18:1, 2-16:1), ER membrane, EC 3.1.3.-
   H2O + 1-phosphatidyl-1D-myo-inositol 3-phosphate (1-18:1, 2-16:1) → phosphate + 1-phosphatidyl-1D-myo-inositol (1-18:1, 2-16:1)  (endoplasmic reticulum membrane)
   Genes: SAC1 [YKL212W]

77. PI 3-P phosphatase (1-16:0, 2-18:1), ER membrane, EC 3.1.3.-
   H2O + 1-phosphatidyl-1D-myo-inositol 3-phosphate (1-16:0, 2-18:1) → phosphate + 1-phosphatidyl-1D-myo-inositol (1-16:0, 2-18:1)  (endoplasmic reticulum membrane)
   Genes: SAC1 [YKL212W]

78. PI 3-P phosphatase (1-16:1, 2-18:1), ER membrane, EC 3.1.3.-
   H2O + 1-phosphatidyl-1D-myo-inositol 3-phosphate (1-16:1, 2-18:1) → phosphate + 1-phosphatidyl-1D-myo-inositol (1-16:1, 2-18:1)  (endoplasmic reticulum membrane)
   Genes: SAC1 [YKL212W]

79. PI 3-P phosphatase (1-18:0, 2-18:1), ER membrane, EC 3.1.3.-
   H2O + 1-phosphatidyl-1D-myo-inositol 3-phosphate (1-18:0, 2-18:1) → phosphate + 1-phosphatidyl-1D-myo-inositol (1-18:0, 2-18:1)  (endoplasmic reticulum membrane)
   Genes: SAC1 [YKL212W]

80. PI 3-P phosphatase (1-18:1, 2-18:1), ER membrane, EC 3.1.3.-
   H2O + 1-phosphatidyl-1D-myo-inositol 3-phosphate (1-18:1, 2-18:1) → phosphate + 1-phosphatidyl-1D-myo-inositol (1-18:1, 2-18:1)  (endoplasmic reticulum membrane)
   Genes: SAC1 [YKL212W]

81. PI 3-P phosphatase (1-16:0, 2-16:1), Golgi membrane, EC 3.1.3.-
   H2O + 1-phosphatidyl-1D-myo-inositol 3-phosphate (1-16:0, 2-16:1) → phosphate + 1-phosphatidyl-1D-myo-inositol (1-16:0, 2-16:1)  (Golgi membrane)
   Genes: SAC1 [YKL212W]

82. phosphatidylinositol 4-kinase (1-16:0, 2-16:1), Golgi membrane, EC 2.7.1.67
   1-phosphatidyl-1D-myo-inositol (1-16:0, 2-16:1) + ATP → H+ + ADP + 1-phosphatidyl-1D-myo-inositol 4-phosphate (1-16:0, 2-16:1)  (Golgi membrane)
   Genes: FRQ1 [YDR373W] and PIK1 [YNL267W]

83. PI 4-P phosphatase (1-16:0, 2-16:1), Golgi membrane, EC 3.1.3.-
   H2O + 1-phosphatidyl-1D-myo-inositol 4-phosphate (1-16:0, 2-16:1) → phosphate + 1-phosphatidyl-1D-myo-inositol (1-16:0, 2-16:1)  (Golgi membrane)
   Genes: SAC1 [YKL212W]

84. PI 3-P phosphatase (1-16:1, 2-16:1), Golgi membrane, EC 3.1.3.-
   H2O + 1-phosphatidyl-1D-myo-inositol 3-phosphate (1-16:1, 2-16:1) → phosphate + 1-phosphatidyl-1D-myo-inositol (1-16:1, 2-16:1)  (Golgi membrane)
   Genes: SAC1 [YKL212W]

85. phosphatidylinositol 4-kinase (1-16:1, 2-16:1), Golgi membrane, EC 2.7.1.67
   ATP + 1-phosphatidyl-1D-myo-inositol (1-16:1, 2-16:1) → H+ + ADP + 1-phosphatidyl-1D-myo-inositol 4-phosphate (1-16:1, 2-16:1)  (Golgi membrane)
   Genes: FRQ1 [YDR373W] and PIK1 [YNL267W]

86. PI 4-P phosphatase (1-16:1, 2-16:1), Golgi membrane, EC 3.1.3.-
   H2O + 1-phosphatidyl-1D-myo-inositol 4-phosphate (1-16:1, 2-16:1) → phosphate + 1-phosphatidyl-1D-myo-inositol (1-16:1, 2-16:1)  (Golgi membrane)
   Genes: SAC1 [YKL212W]

87. PI 3-P phosphatase (1-18:0, 2-16:1), Golgi membrane, EC 3.1.3.-
   H2O + 1-phosphatidyl-1D-myo-inositol 3-phosphate (1-18:0, 2-16:1) → phosphate + 1-phosphatidyl-1D-myo-inositol (1-18:0, 2-16:1)  (Golgi membrane)
   Genes: SAC1 [YKL212W]

88. phosphatidylinositol 4-kinase (1-18:0, 2-16:1), Golgi membrane, EC 2.7.1.67
   ATP + 1-phosphatidyl-1D-myo-inositol (1-18:0, 2-16:1) → H+ + ADP + 1-phosphatidyl-1D-myo-inositol 4-phosphate (1-18:0, 2-16:1)  (Golgi membrane)
   Genes: FRQ1 [YDR373W] and PIK1 [YNL267W]

89. PI 4-P phosphatase (1-18:0, 2-16:1), Golgi membrane, EC 3.1.3.-
   H2O + 1-phosphatidyl-1D-myo-inositol 4-phosphate (1-18:0, 2-16:1) → phosphate + 1-phosphatidyl-1D-myo-inositol (1-18:0, 2-16:1)  (Golgi membrane)
   Genes: SAC1 [YKL212W]

90. PI 3-P phosphatase (1-18:1, 2-16:1), Golgi membrane, EC 3.1.3.-
   H2O + 1-phosphatidyl-1D-myo-inositol 3-phosphate (1-18:1, 2-16:1) → phosphate + 1-phosphatidyl-1D-myo-inositol (1-18:1, 2-16:1)  (Golgi membrane)
   Genes: SAC1 [YKL212W]

91. phosphatidylinositol 4-kinase (1-18:1, 2-16:1), Golgi membrane, EC 2.7.1.67
   ATP + 1-phosphatidyl-1D-myo-inositol (1-18:1, 2-16:1) → H+ + ADP + 1-phosphatidyl-1D-myo-inositol 4-phosphate (1-18:1, 2-16:1)  (Golgi membrane)
   Genes: FRQ1 [YDR373W] and PIK1 [YNL267W]

92. PI 4-P phosphatase (1-18:1, 2-16:1), Golgi membrane, EC 3.1.3.-
   H2O + 1-phosphatidyl-1D-myo-inositol 4-phosphate (1-18:1, 2-16:1) → phosphate + 1-phosphatidyl-1D-myo-inositol (1-18:1, 2-16:1)  (Golgi membrane)
   Genes: SAC1 [YKL212W]

93. PI 3-P phosphatase (1-16:0, 2-18:1), Golgi membrane, EC 3.1.3.-
   H2O + 1-phosphatidyl-1D-myo-inositol 3-phosphate (1-16:0, 2-18:1) → phosphate + 1-phosphatidyl-1D-myo-inositol (1-16:0, 2-18:1)  (Golgi membrane)
   Genes: SAC1 [YKL212W]

94. phosphatidylinositol 4-kinase (1-16:0, 2-18:1), Golgi membrane, EC 2.7.1.67
   ATP + 1-phosphatidyl-1D-myo-inositol (1-16:0, 2-18:1) → H+ + ADP + 1-phosphatidyl-1D-myo-inositol 4-phosphate (1-16:0, 2-18:1)  (Golgi membrane)
   Genes: FRQ1 [YDR373W] and PIK1 [YNL267W]

95. PI 4-P phosphatase (1-16:0, 2-18:1), Golgi membrane, EC 3.1.3.-
   H2O + 1-phosphatidyl-1D-myo-inositol 4-phosphate (1-16:0, 2-18:1) → phosphate + 1-phosphatidyl-1D-myo-inositol (1-16:0, 2-18:1)  (Golgi membrane)
   Genes: SAC1 [YKL212W]

96. PI 3-P phosphatase (1-16:1, 2-18:1), Golgi membrane, EC 3.1.3.-
   H2O + 1-phosphatidyl-1D-myo-inositol 3-phosphate (1-16:1, 2-18:1) → phosphate + 1-phosphatidyl-1D-myo-inositol (1-16:1, 2-18:1)  (Golgi membrane)
   Genes: SAC1 [YKL212W]

97. phosphatidylinositol 4-kinase (1-16:1, 2-18:1), Golgi membrane, EC 2.7.1.67
   ATP + 1-phosphatidyl-1D-myo-inositol (1-16:1, 2-18:1) → H+ + ADP + 1-phosphatidyl-1D-myo-inositol 4-phosphate (1-16:1, 2-18:1)  (Golgi membrane)
   Genes: FRQ1 [YDR373W] and PIK1 [YNL267W]

98. PI 4-P phosphatase (1-16:1, 2-18:1), Golgi membrane, EC 3.1.3.-
   H2O + 1-phosphatidyl-1D-myo-inositol 4-phosphate (1-16:1, 2-18:1) → phosphate + 1-phosphatidyl-1D-myo-inositol (1-16:1, 2-18:1)  (Golgi membrane)
   Genes: SAC1 [YKL212W]

99. PI 3-P phosphatase (1-18:0, 2-18:1), Golgi membrane, EC 3.1.3.-
   H2O + 1-phosphatidyl-1D-myo-inositol 3-phosphate (1-18:0, 2-18:1) → phosphate + 1-phosphatidyl-1D-myo-inositol (1-18:0, 2-18:1)  (Golgi membrane)
   Genes: SAC1 [YKL212W]

100. phosphatidylinositol 4-kinase (1-18:0, 2-18:1), Golgi membrane, EC 2.7.1.67
   ATP + 1-phosphatidyl-1D-myo-inositol (1-18:0, 2-18:1) → H+ + ADP + 1-phosphatidyl-1D-myo-inositol 4-phosphate (1-18:0, 2-18:1)  (Golgi membrane)
   Genes: FRQ1 [YDR373W] and PIK1 [YNL267W]

101. PI 4-P phosphatase (1-18:0, 2-18:1), Golgi membrane, EC 3.1.3.-
   H2O + 1-phosphatidyl-1D-myo-inositol 4-phosphate (1-18:0, 2-18:1) → phosphate + 1-phosphatidyl-1D-myo-inositol (1-18:0, 2-18:1)  (Golgi membrane)
   Genes: SAC1 [YKL212W]

102. PI 3-P phosphatase (1-18:1, 2-18:1), Golgi membrane, EC 3.1.3.-
   H2O + 1-phosphatidyl-1D-myo-inositol 3-phosphate (1-18:1, 2-18:1) → phosphate + 1-phosphatidyl-1D-myo-inositol (1-18:1, 2-18:1)  (Golgi membrane)
   Genes: SAC1 [YKL212W]

103. phosphatidylinositol 4-kinase (1-18:1, 2-18:1), Golgi membrane, EC 2.7.1.67
   ATP + 1-phosphatidyl-1D-myo-inositol (1-18:1, 2-18:1) → H+ + ADP + 1-phosphatidyl-1D-myo-inositol 4-phosphate (1-18:1, 2-18:1)  (Golgi membrane)
   Genes: FRQ1 [YDR373W] and PIK1 [YNL267W]

104. PI 4-P phosphatase (1-18:1, 2-18:1), Golgi membrane, EC 3.1.3.-
   H2O + 1-phosphatidyl-1D-myo-inositol 4-phosphate (1-18:1, 2-18:1) → phosphate + 1-phosphatidyl-1D-myo-inositol (1-18:1, 2-18:1)  (Golgi membrane)
   Genes: SAC1 [YKL212W]

105. PI 3,5-P2 phosphatase (1-16:0, 2-16:1), cell envelope, EC 3.1.3.-, 3.1.3.36
   H2O + 1-phosphatidyl-1D-myo-inositol 3,5-bisphosphate (1-16:0, 2-16:1) → 1-phosphatidyl-1D-myo-inositol 3-phosphate (1-16:0, 2-16:1) + phosphate  (cell envelope)
   Genes: INP52 [YNL106C] or INP53 [YOR109W]

106. PI 3-P phosphatase (1-16:0, 2-16:1), cell envelope, EC 3.1.3.-, 3.1.3.36
   H2O + 1-phosphatidyl-1D-myo-inositol 3-phosphate (1-16:0, 2-16:1) → 1-phosphatidyl-1D-myo-inositol (1-16:0, 2-16:1) + phosphate  (cell envelope)
   Genes: INP52 [YNL106C] or INP53 [YOR109W]

Subsystem: Inositol phosphate metabolism